A KEGG organism pathway
Organism: Methylomonas montana (Prokaryotes > Bacteria > other Gammaproteobacteria > Methylomonas)
Projected from a reference pathway through KEGG orthologs, so not all of it need apply to this organism.

Reaction sequence 1
(1) IMP => Xanthosine 5'-phosphate. IMP + NAD+ + H2O <=> Xanthosine 5'-phosphate + NADH + H+ (R01130, EC 1.1.1.205). Catalysed by IMP dehydrogenase: guaB (QZJ86_00650).
(2) Xanthosine 5'-phosphate => GMP. ATP + Xanthosine 5'-phosphate + Ammonia <=> AMP + Diphosphate + GMP (R01230, EC 6.3.5.2). Catalysed by GMP synthase (glutamine-hydrolysing): guaA (QZJ86_00660). Alternatively: ATP + Xanthosine 5'-phosphate + L-Glutamine + H2O <=> AMP + Diphosphate + GMP + L-Glutamate (R01231, EC 6.3.5.2). Catalysed by GMP synthase (glutamine-hydrolysing): guaA.
(3) GMP <=> GDP. ATP + GMP <=> ADP + GDP (R00332, EC 2.7.4.8). Catalysed by guanylate kinase: gmk (QZJ86_21480).
(4) GDP <=> GTP. ATP + GDP <=> ADP + GTP (R00330, EC 2.7.4.6). Catalysed by nucleoside-diphosphate kinase: ndk (QZJ86_15380).

Reaction sequence 2
(1) UMP <=> UDP. ATP + UMP <=> ADP + UDP (R00158, EC 2.7.4.22). Catalysed by uridylate kinase: pyrH (QZJ86_09305).
(2) UDP <=> UTP. ATP + UDP <=> ADP + UTP (R00156, EC 2.7.4.6). Catalysed by nucleoside-diphosphate kinase: ndk.
(3) UTP => CTP. ATP + UTP + Ammonia <=> ADP + Orthophosphate + CTP (R00571, EC 6.3.4.2). Catalysed by CTP synthase: QZJ86_16085. Alternatively: ATP + UTP + L-Glutamine + H2O <=> ADP + Orthophosphate + CTP + L-Glutamate (R00573, EC 6.3.4.2). Catalysed by CTP synthase: QZJ86_16085.
(4) CTP <=> CDP. ATP + CDP <=> ADP + CTP (R00570, EC 2.7.4.6). Catalysed by nucleoside-diphosphate kinase: ndk.

Reaction sequence 3
(1) IMP => N6-(1,2-Dicarboxyethyl)-AMP. GTP + IMP + L-Aspartate <=> GDP + Orthophosphate + N6-(1,2-Dicarboxyethyl)-AMP (R01135, EC 6.3.4.4). Catalysed by adenylosuccinate synthase: QZJ86_06720.
(2) N6-(1,2-Dicarboxyethyl)-AMP => AMP. N6-(1,2-Dicarboxyethyl)-AMP <=> Fumarate + AMP (R01083, EC 4.3.2.2). Catalysed by adenylosuccinate lyase: purB (QZJ86_15005).
(3) AMP <=> ADP. ATP + AMP <=> 2 ADP (R00127, EC 2.7.4.3). Catalysed by adenylate kinase: adk (QZJ86_17790).
(4) ADP <=> ATP. ATP + NDP <=> ADP + Nucleoside triphosphate (R00331, EC 2.7.4.6). Catalysed by nucleoside-diphosphate kinase: ndk.

Reaction sequence 4
(1) ADP => dADP. dADP + Thioredoxin disulfide + H2O <=> Thioredoxin + ADP (R02017, EC 1.17.4.1). Catalysed by ribonucleoside-diphosphate reductase alpha chain: QZJ86_13245.
(2) dADP <=> dATP. ATP + dADP <=> ADP + dATP (R01137, EC 2.7.4.6). Catalysed by nucleoside-diphosphate kinase: ndk.
(3) New starting compound: GDP => dGDP. dGDP + Thioredoxin disulfide + H2O <=> GDP + Thioredoxin (R02019, EC 1.17.4.1). Catalysed by ribonucleoside-diphosphate reductase alpha chain: QZJ86_13245.
(4) dGDP <=> dGTP. ATP + dGDP <=> ADP + dGTP (R01857, EC 2.7.4.6). Catalysed by nucleoside-diphosphate kinase: ndk.
(5) New starting compound: CDP => dCDP. dCDP + Thioredoxin disulfide + H2O <=> Thioredoxin + CDP (R02024, EC 1.17.4.1). Catalysed by ribonucleoside-diphosphate reductase alpha chain: QZJ86_13245.
(6) dCDP <=> dCTP. ATP + dCDP <=> ADP + dCTP (R02326, EC 2.7.4.6). Catalysed by nucleoside-diphosphate kinase: ndk.
(7) New starting compound: UDP <=> dUDP. dUDP + Thioredoxin disulfide + H2O <=> Thioredoxin + UDP (R02018, EC 1.17.4.1). Catalysed by ribonucleoside-diphosphate reductase alpha chain: QZJ86_13245.
(8) dUDP <=> dUTP. ATP + dUDP <=> ADP + dUTP (R02331, EC 2.7.4.6). Catalysed by nucleoside-diphosphate kinase: ndk.

Reaction sequence 5
(1) UDP <=> dUDP. Reaction R02018 (QZJ86_13245), as in step 7 of reaction sequence 4.
(2) dUDP <=> dUTP. Reaction R02331 (ndk), as in step 8 of reaction sequence 4.
(3) dUTP => dUMP. dUTP + H2O <=> dUMP + Diphosphate (R02100, EC 3.6.1.23). Catalysed by dUTP diphosphatase: dut (QZJ86_03445).
(4) dUMP => dTMP. dUMP + 5,10-Methylenetetrahydrofolate <=> Dihydrofolate + dTMP (R02101, EC 2.1.1.45). Catalysed by thymidylate synthase: QZJ86_20655.
(5) dTMP => dTDP. ATP + dTMP <=> ADP + dTDP (R02094, EC 2.7.4.9). Catalysed by dTMP kinase: tmk (QZJ86_06420).
(6) dTDP <=> dTTP. ATP + dTDP <=> ADP + dTTP (R02093, EC 2.7.4.6). Catalysed by nucleoside-diphosphate kinase: ndk.

Reaction sequence 6 (genes listed for only part of it)
(1) AMP => IMP. Reaction R00181. No gene is listed for this step.
(2) IMP => Inosine. IMP + H2O <=> Inosine + Orthophosphate (R01126, EC 3.1.3.5, 3.1.3.-). Catalysed by 5'-nucleotidase: QZJ86_15915, QZJ86_15970; 5'/3'-nucleotidase: surE (QZJ86_16925); GMP/IMP 5'-nucleotidase: yrfG (QZJ86_00960).
(3) From the substrate of step 1: AMP => Adenosine. AMP + H2O <=> Adenosine + Orthophosphate (R00183, EC 3.1.3.5). Catalysed by 5'-nucleotidase: QZJ86_15915, QZJ86_15970; 5'/3'-nucleotidase: surE.
(4) Adenosine => Inosine. Adenosine + H2O <=> Inosine + Ammonia (R01560, EC 3.5.4.4). Catalysed by purine-nucleoside/S-methyl-5'-thioadenosine phosphorylase / adenosine deaminase: pgeF (QZJ86_21180).
(5) Inosine <=> Hypoxanthine. Inosine + Orthophosphate <=> Hypoxanthine + alpha-D-Ribose 1-phosphate (R01863, EC 2.4.2.1). Catalysed by purine-nucleoside/S-methyl-5'-thioadenosine phosphorylase / adenosine deaminase: pgeF; purine/pyrimidine-nucleoside phosphorylase: QZJ86_13490.
(6) Hypoxanthine => Xanthine. Reaction R01768 or R01769. No gene is listed for this step.
(7) Xanthine => Urate. Reaction R02103 or R02107. No gene is listed for this step.

Reaction sequence 7 (genes listed for only part of it)
(1) GMP => Guanosine. GMP + H2O <=> Guanosine + Orthophosphate (R01227, EC 3.1.3.5, 3.1.3.-). Catalysed by 5'-nucleotidase: QZJ86_15915, QZJ86_15970; 5'/3'-nucleotidase: surE; GMP/IMP 5'-nucleotidase: yrfG.
(2) Guanosine <=> Guanine. Guanosine + Orthophosphate <=> Guanine + alpha-D-Ribose 1-phosphate (R02147, EC 2.4.2.1). Catalysed by purine-nucleoside/S-methyl-5'-thioadenosine phosphorylase / adenosine deaminase: pgeF; purine/pyrimidine-nucleoside phosphorylase: QZJ86_13490.
(3) Guanine => Xanthine. Guanine + H2O <=> Xanthine + Ammonia (R01676, EC 3.5.4.3). Catalysed by guanine deaminase: QZJ86_17410.
(4) Xanthine => Urate. Reaction R02103 or R02107. No gene is listed for this step.

Further reactions
  Adenine <=> AMP. AMP + Diphosphate <=> Adenine + 5-Phospho-alpha-D-ribose 1-diphosphate (R00190, EC 2.4.2.7). Catalysed by adenine phosphoribosyltransferase: QZJ86_06505.
  Hypoxanthine => IMP. IMP + Diphosphate <=> Hypoxanthine + 5-Phospho-alpha-D-ribose 1-diphosphate (R01132, EC 2.4.2.8). Catalysed by hypoxanthine phosphoribosyltransferase: QZJ86_10350.
  dGMP => Deoxyguanosine. dGMP + H2O <=> Deoxyguanosine + Orthophosphate (R01968, EC 3.1.3.5, 3.1.3.89). Catalysed by 5'-nucleotidase: QZJ86_15915, QZJ86_15970; 5'/3'-nucleotidase: surE; 5'-deoxynucleotidase: yfbR (QZJ86_03395).
  Guanine => GMP. GMP + Diphosphate <=> Guanine + 5-Phospho-alpha-D-ribose 1-diphosphate (R01229, EC 2.4.2.8). Catalysed by hypoxanthine phosphoribosyltransferase: QZJ86_10350.
  dGMP <=> dGDP. ATP + dGMP <=> ADP + dGDP (R02090, EC 2.7.4.8). Catalysed by guanylate kinase: gmk.
  Cytosine => Uracil. Cytosine + H2O <=> Uracil + Ammonia (R00974, EC 3.5.4.1). Catalysed by cytosine/creatinine deaminase: QZJ86_00220.
  Uracil => UMP. UMP + Diphosphate <=> Uracil + 5-Phospho-alpha-D-ribose 1-diphosphate (R00966, EC 2.4.2.9). Catalysed by pyrimidine operon attenuation protein / uracil phosphoribosyltransferase: pyrR (QZJ86_01040).
  UMP => Uridine. UMP + H2O <=> Uridine + Orthophosphate (R00963, EC 3.1.3.5). Catalysed by 5'-nucleotidase: QZJ86_15915, QZJ86_15970; 5'/3'-nucleotidase: surE.
  Uridine <=> Uracil. Uridine + Orthophosphate <=> Uracil + alpha-D-Ribose 1-phosphate (R01876, EC 2.4.2.2). Catalysed by purine/pyrimidine-nucleoside phosphorylase: QZJ86_13490.
  CMP => Cytidine. CMP + H2O <=> Cytidine + Orthophosphate (R00511, EC 3.1.3.5). Catalysed by 5'-nucleotidase: QZJ86_15915, QZJ86_15970; 5'/3'-nucleotidase: surE.
  CMP <=> CDP. ATP + CMP <=> ADP + CDP (R00512, EC 2.7.4.25). Catalysed by CMP/dCMP kinase: cmk (QZJ86_11975).
  Cytidine <=> Cytosine. Cytidine + Orthophosphate <=> Cytosine + alpha-D-Ribose 1-phosphate (R02296, EC 2.4.2.2). Catalysed by purine/pyrimidine-nucleoside phosphorylase: QZJ86_13490.
  dUMP => dUDP. ATP + dUMP <=> ADP + dUDP (R02098, EC 2.7.4.9). Catalysed by dTMP kinase: tmk.
  dUMP => Deoxyuridine. dUMP + H2O <=> Deoxyuridine + Orthophosphate (R02102, EC 3.1.3.5, 3.1.3.89). Catalysed by 5'-nucleotidase: QZJ86_15915, QZJ86_15970; 5'/3'-nucleotidase: surE; 5'-deoxynucleotidase: yfbR.
  dCMP => Deoxycytidine. dCMP + H2O <=> Deoxycytidine + Orthophosphate (R01664, EC 3.1.3.5, 3.1.3.89). Catalysed by 5'-nucleotidase: QZJ86_15915, QZJ86_15970; 5'/3'-nucleotidase: surE; 5'-deoxynucleotidase: yfbR.
  dCMP <=> dCDP. ATP + dCMP <=> ADP + dCDP (R01665, EC 2.7.4.25). Catalysed by CMP/dCMP kinase: cmk.
  dCTP => dUTP. dCTP + H2O <=> dUTP + Ammonia (R02325, EC 3.5.4.13). Catalysed by dCTP deaminase: dcd (QZJ86_03230).
  dTMP => Thymidine. dTMP + H2O <=> Thymidine + Orthophosphate (R01569, EC 3.1.3.5, 3.1.3.89). Catalysed by 5'-nucleotidase: QZJ86_15915, QZJ86_15970; 5'/3'-nucleotidase: surE; 5'-deoxynucleotidase: yfbR.
  Thymidine <=> Thymine. Thymidine + Orthophosphate <=> Thymine + 2-Deoxy-D-ribose 1-phosphate (R01570, EC 2.4.2.2). Catalysed by purine/pyrimidine-nucleoside phosphorylase: QZJ86_13490.
  dTTP => dTMP. dTTP + H2O <=> dTMP + Diphosphate (R11323, EC 3.6.1.9, 3.6.1.-). Catalysed by nucleoside triphosphate diphosphatase: mazG (QZJ86_18280); nucleoside triphosphate pyrophosphatase: QZJ86_00890.
  Adenosine <=> AMP. ATP + Adenosine <=> ADP + AMP (R00185, EC 2.7.1.20). Catalysed by adenosine kinase: QZJ86_18285.
  Adenosine <=> Adenine. Adenosine + Orthophosphate <=> Adenine + alpha-D-Ribose 1-phosphate (R01561, EC 2.4.2.1). Catalysed by purine-nucleoside/S-methyl-5'-thioadenosine phosphorylase / adenosine deaminase: pgeF; purine/pyrimidine-nucleoside phosphorylase: QZJ86_13490.
  Xanthine => Xanthosine 5'-phosphate. Xanthosine 5'-phosphate + Diphosphate <=> Xanthine + 5-Phospho-alpha-D-ribose 1-diphosphate (R02142, EC 2.4.2.8). Catalysed by hypoxanthine phosphoribosyltransferase: QZJ86_10350.
  Xanthosine 5'-phosphate => Xanthosine. Xanthosine 5'-phosphate + H2O <=> Xanthosine + Orthophosphate (R02719, EC 3.1.3.5). Catalysed by 5'-nucleotidase: QZJ86_15915, QZJ86_15970; 5'/3'-nucleotidase: surE.
  Xanthosine <=> Xanthine. Xanthosine + Orthophosphate <=> Xanthine + alpha-D-Ribose 1-phosphate (R02297, EC 2.4.2.1). Catalysed by purine/pyrimidine-nucleoside phosphorylase: QZJ86_13490.
  ATP => AMP. ATP + H2O <=> AMP + Diphosphate (R00087, EC 3.6.1.9). Catalysed by nucleoside triphosphate diphosphatase: mazG.
  GTP => GMP. GTP + H2O <=> GMP + Diphosphate (R00426, EC 3.6.1.9). Catalysed by nucleoside triphosphate diphosphatase: mazG.
  UTP => UMP. UTP + H2O <=> UMP + Diphosphate (R00662, EC 3.6.1.9, 3.6.1.-). Catalysed by nucleoside triphosphate diphosphatase: mazG; nucleoside triphosphate pyrophosphatase: QZJ86_00890; UTP pyrophosphatase: QZJ86_20115.
  CTP => CMP. CTP + H2O <=> CMP + Diphosphate (R00515, EC 3.6.1.9, 3.6.1.-). Catalysed by nucleoside triphosphate diphosphatase: mazG; nucleoside triphosphate pyrophosphatase: QZJ86_00890.
  XTP => Xanthosine 5'-phosphate. XTP + H2O <=> Xanthosine 5'-phosphate + Diphosphate (R02720, EC 3.6.1.66). Catalysed by XTP/dITP diphosphohydrolase: rdgB (QZJ86_00820).
  dIDP <=> dITP. ATP + dIDP <=> ADP + dITP (R03530, EC 2.7.4.6). Catalysed by nucleoside-diphosphate kinase: ndk.
  dITP => 2'-Deoxyinosine 5'-phosphate. dITP + H2O <=> 2'-Deoxyinosine 5'-phosphate + Diphosphate (R03531, EC 3.6.1.66). Catalysed by XTP/dITP diphosphohydrolase: rdgB.
  2'-Deoxyinosine 5'-phosphate => Deoxyinosine. 2'-Deoxyinosine 5'-phosphate + H2O <=> Deoxyinosine + Orthophosphate (R12958, EC 3.1.3.5, 3.1.3.89). Catalysed by 5'-nucleotidase: QZJ86_15915, QZJ86_15970; 5'/3'-nucleotidase: surE; 5'-deoxynucleotidase: yfbR.
  IDP <=> ITP. ATP + IDP <=> ADP + ITP (R00722, EC 2.7.4.6). Catalysed by nucleoside-diphosphate kinase: ndk.
  dAMP <=> dADP. ATP + dAMP <=> ADP + dADP (R01547, EC 2.7.4.3). Catalysed by adenylate kinase: adk.
  dAMP => Deoxyadenosine. dAMP + H2O <=> Deoxyadenosine + Orthophosphate (R02088, EC 3.1.3.5, 3.1.3.89). Catalysed by 5'-nucleotidase: QZJ86_15915, QZJ86_15970; 5'/3'-nucleotidase: surE; 5'-deoxynucleotidase: yfbR.

This pathway is Nucleotide metabolism - Methylomonas montana.
KEGG pathway mmot01232
Class: Pathway map

Modules complete in this genome
  Adenine ribonucleotide biosynthesis, IMP => ADP,ATP (M00049)
  Guanine ribonucleotide biosynthesis, IMP => GDP,GTP (M00050)
  Pyrimidine ribonucleotide biosynthesis, UMP => UDP/UTP,CDP/CTP (M00052)
